One subsystem of BT (cumbof/muODE), a genome-scale metabolic model of an organism or community that the file does not name: 3 reactions and 2 genes.

1. Fe2+:NAD+ oxidoreductase, EC 1.16.1.7
   NADH + 2 fe3 -> H+ + NAD + 2 Fe2+  (cytosol)

2. Superoxide:superoxide oxidoreductase, EC 1.15.1.1
   2 H+ + 2 O2- -> H2O2 + O2  (cytosol)
   Genes: CP092641_1_3369

3. L-methionine:2-oxo-acid aminotransferase, EC 2.6.1.88
   L-Methionine + 2-Oxo acid <-> H+ + 4-methylthio 2-oxobutyrate + L-Amino acid  (cytosol)
   Genes: CP092641_1_1830

Subsystem: ethylene biosynthesis III (microbes)